Taurine and hypotaurine metabolism in Homo sapiens
Subsystem of biomass (sysbiolux/ISB705MetabolicNetworkModeling), a genome-scale metabolic model of Homo sapiens. It holds 7 reactions and 6 genes.

reaction | equation | compartment | EC | gene rule | PMID
CYSO: Cysteine Oxidase | Oxygen + L-Cysteine -> 2 Hydrogen Ion + 3-Sulfinoalanine | cytosol | 1.13.11.20 | CDO1 | -
3SALACBOXL: 3-Sulfino-L-Alanine Carboxy-Lyase | 2 Hydrogen Ion + 3-Sulfinoalanine -> CO2 + Hypotaurine | cytosol | 4.1.1.15 | CSAD or GAD1 or GAD2 or GAD1 | -
HYPTROX: Hypotaurine Oxidase | Oxygen + 2 Hypotaurine -> 2 Taurine | cytosol | - | - | -
TAURtcx: Taurine Transport (Sodium Symport) (Cytosol to Peroxisome) | Sodium [cytosol] + Taurine [cytosol] <-> Sodium [peroxisome] + Taurine [peroxisome] | several | - | SLC6A6 | -
r0381: Hypotaurine:NAD+ Oxidoreductase | NAD + H2O + Hypotaurine <-> Hydrogen Ion + NADH + Taurine | cytosol | - | - | -
LCYSTCBOXL: 3-Sulfoalanine Carboxy-Lyase | Hydrogen Ion + Cysteic acid -> CO2 + Taurine | cytosol | 4.1.1.15, 4.1.1.29 | CSAD or GAD1 or GAD2 or GAD1 | -
r0539: Cysteamine:Oxygen Oxidoreductase | Oxygen + Cysteamine -> Hydrogen Ion + Hypotaurine | cytosol | 1.13.11.19 | ADO | -

Genes: CSAD, GAD1, GAD2, CDO1, SLC6A6, ADO